Heavy Metal Tolerance in an organism or community that the file does not name
Subsystem of 761 (emmaatlls/git_repository_emma), a genome-scale metabolic model of an organism or community that the file does not name. It holds 5 reactions and 4 genes.
The model file names no subsystems; reactions are grouped by the subsystem or pathway that their identifiers have in BiGG, VMH, KEGG or MetaCyc, so a group may be only a fragment of its pathway.

- Arsenite [cytosol] + H+ [periplasm] => Arsenite [periplasm] + H+ [cytosol]. Arsenite transporter via proton antiport  periplasm, encoded by CMKDEE_01928.
- Cadmium [cytosol] + H+ [periplasm] => Cadmium [extracellular space] + H+ [cytosol]. Cadmium  Cd2  transport out via proton antiport  cytosolexternal, encoded by CMKDEE_00456 and CMKDEE_00457 and CMKDEE_00458.
- Cadmium [periplasm] + H+ [periplasm] => Cadmium [extracellular space] + H+ [cytosol]. Cadmium  Cd2  transport out via proton antiport  periplasmexternal, encoded by CMKDEE_00456 and CMKDEE_00457 and CMKDEE_00458.
- H+ [periplasm] + Zinc [cytosol] => H+ [cytosol] + Zinc [extracellular space]. Zinc  Zn2  transport out via proton antiport  cytosolexternal, encoded by CMKDEE_00456 and CMKDEE_00457 and CMKDEE_00458.
- H+ [periplasm] + Zinc [periplasm] => H+ [cytosol] + Zinc [extracellular space]. Zinc  Zn2  transport out via proton antiport  periplasmexternal, encoded by CMKDEE_00456 and CMKDEE_00457 and CMKDEE_00458.

Genes: CMKDEE_01928, CMKDEE_00456, CMKDEE_00457, CMKDEE_00458